chlorinated phenols degradation in Brevibacterium linens
Subsystem of Brevibacterium_linens_Metacyc (JunGeng/Microbiota-D3), a genome-scale metabolic model of Brevibacterium linens. It holds 4 reactions and 1 gene.

1. 3-chlorophenol 6-monooxygenase, EC 1.14.13.7
   3-chlorophenol + NADPH + oxygen + H+ => 4-chlorocatechol + NADP+ + H2O  (system)
   Genes: WP_062861115.1

2. 3-chlorophenol 2-monooxygenase, EC 1.14.13.7
   3-chlorophenol + NADPH + oxygen + H+ => 3-chlorocatechol + NADP+ + H2O  (system)
   Genes: WP_062861115.1

3. 2-chloropheno 6-monooxygenase, EC 1.14.13.7
   2-chlorophenol + NADPH + oxygen + H+ => 3-chlorocatechol + NADP+ + H2O  (system)
   Genes: WP_062861115.1

4. 4-chlorophenol 2-monooxygenase;4-chlorophenol monooxygenase;4-chloro-phenol 6-monooxygenase, EC 1.14.13.7
   4-chlorophenol + NADPH + oxygen + H+ => 4-chlorocatechol + NADP+ + H2O  (system)
   Genes: WP_062861115.1
   Evidence: PMID 16597983